iGbb08 (igorshribeiro/dissertacao-ufma): Transport
Organism: an organism or community that the file does not name
91 reactions and 83 genes.
The model file names no subsystems; reactions are grouped by the subsystem or pathway that their identifiers have in BiGG, VMH, KEGG or MetaCyc, so a group may be only a fragment of its pathway.

reaction | equation | compartment | EC | gene rule | PMID
Adenosine transport in via proton symport | Adenosine [extracellular space] + H+ [extracellular space] => Adenosine [cytosol] + H+ [cytosol] | several | - | - | -
L-alanine transport via ABC system | ATP [cytosol] + H2O [cytosol] + L-Alanine [extracellular space] => ADP [cytosol] + L-Alanine [cytosol] + H+ [cytosol] + Phosphate [cytosol] | several | - | MBL1211491_1 | -
L-arabinose transport via ABC system | ATP [cytosol] + H2O [cytosol] + L-Arabinose [extracellular space] => ADP [cytosol] + L-Arabinose [cytosol] + H+ [cytosol] + Phosphate [cytosol] | several | 3.6.3.17 | MBL1209006_1 | -
L-arabinose transport via proton symport | L-Arabinose [extracellular space] + H+ [extracellular space] <=> L-Arabinose [cytosol] + H+ [cytosol] | several | - | MBL1210076_1 | -
L-aspartate transport via ABC system | ATP [cytosol] + H2O [cytosol] + L-Aspartate [extracellular space] => ADP [cytosol] + L-Aspartate [cytosol] + H+ [cytosol] + Phosphate [cytosol] | several | 3.6.3.21 | MBL1211291_1 | -
L aspartate reversible transport via proton symport | L-Aspartate [extracellular space] + H+ [extracellular space] <=> L-Aspartate [cytosol] + H+ [cytosol] | several | - | MBL1208412_1 | -
Cadminum transport out via antiport | Cadmium [cytosol] + H+ [extracellular space] + Potassium [extracellular space] => H+ [cytosol] + Potassium [cytosol] + Cadmium [extracellular space] | several | - | MBL1209282_1 | -
Choline transport via ABC system | ATP [cytosol] + H2O [cytosol] + Choline [extracellular space] => ADP [cytosol] + Choline [cytosol] + H+ [cytosol] + Phosphate [cytosol] | several | - | MBL1209668_1 or MBL1210282_1 | -
Choline sulfate transport in via ABC system | ATP [cytosol] + H2O [cytosol] + Choline sulfate [extracellular space] => ADP [cytosol] + H+ [cytosol] + Phosphate [cytosol] + Choline sulfate [cytosol] | several | - | MBL1209668_1 | -
L-carnitine transport via ABC system | ATP [cytosol] + H2O [cytosol] + L-Carnitine [extracellular space] => ADP [cytosol] + L-Carnitine [cytosol] + H+ [cytosol] + Phosphate [cytosol] | several | - | MBL1209668_1 or MBL1210282_1 | -
Cytosine transport in via proton symport | Cytosine [extracellular space] + H+ [extracellular space] => Cytosine [cytosol] + H+ [cytosol] | several | - | - | -
Dodecanoate transport via proton symport | Dodecanoate (n-C12:0) [periplasm] + H+ [periplasm] => Dodecanoate (n-C12:0) [cytosol] + H+ [cytosol] | several | - | - | -
Dihydroxyacetone transport via facilitated diffusion | Dihydroxyacetone [extracellular space] <=> Dihydroxyacetone [cytosol] | several | - | - | -
Dipeptide transport via ABC system  cgly | ATP [cytosol] + H2O [cytosol] + Cys-Gly [extracellular space] => ADP [cytosol] + Cys-Gly [cytosol] + H+ [cytosol] + Phosphate [cytosol] | several | - | MBL1209534_1 | -
Ethanolamine transport inout via proton symport | Ethanolamine [extracellular space] + H+ [extracellular space] => Ethanolamine [cytosol] + H+ [cytosol] | several | - | MBL1208817_1 | -
Iron (II) transport via ABC system | ATP [cytosol] + H2O [cytosol] + Fe2+ [extracellular space] => ADP [cytosol] + Fe2+ [cytosol] + H+ [cytosol] + Phosphate [cytosol] | several | - | MBL1208810_1 or MBL1209300_1 or MBL1210208_1 | -
Iron (III) transport via ABC system | ATP [cytosol] + H2O [cytosol] + Fe3+ [extracellular space] => ADP [cytosol] + Fe3+ [cytosol] + H+ [cytosol] + Phosphate [cytosol] | several | 3.6.3.30 | MBL1209300_1 | -
Ferric iron uptake, plasma membrane | Fe3+ [extracellular space] => Fe3+ [cytosol] | several | - | MBL1210396_1 | -
Iron  III  dicitrate transport via ABC system | ATP [cytosol] + H2O [cytosol] + 2 Citrate [extracellular space] + Fe3+ [extracellular space] => ADP [cytosol] + 2 Citrate [cytosol] + Fe3+ [cytosol] + H+ [cytosol] + Phosphate [cytosol] | several | - | MBL1208505_1 and MBL1210208_1 and MBL1210210_1 | -
D-galactose transport via ABC system | ATP [cytosol] + H2O [cytosol] + D-Galactose [extracellular space] => ADP [cytosol] + D-Galactose [cytosol] + H+ [cytosol] + Phosphate [cytosol] | several | 3.6.3.17 | MBL1209752_1 | -
D galactose transport in via proton symport | D-Galactose [extracellular space] + H+ [extracellular space] => D-Galactose [cytosol] + H+ [cytosol] | several | - | MBL1210076_1 | -
Galactitol transport via PEP:Pyr PTS | Phosphoenolpyruvate [cytosol] + Galactitol [extracellular space] => Galactitol 1-phosphate [cytosol] + Pyruvate [cytosol] | several | - | - | -
Gamma butyrobetaine transport in via ABC system | ATP [cytosol] + H2O [cytosol] + Gamma-butyrobetaine [extracellular space] => ADP [cytosol] + Gamma-butyrobetaine [cytosol] + H+ [cytosol] + Phosphate [cytosol] | several | - | MBL1209668_1 | -
D-glucose transport via ABC system | ATP [cytosol] + H2O [cytosol] + D-Glucose [extracellular space] => ADP [cytosol] + D-Glucose [cytosol] + H+ [cytosol] + Phosphate [cytosol] | several | 3.6.3.17 | MBL1209638_1 or MBL1209752_1 | -
L-glutamine transport via ABC system | ATP [cytosol] + H2O [cytosol] + L-Glutamine [extracellular space] => ADP [cytosol] + L-Glutamine [cytosol] + H+ [cytosol] + Phosphate [cytosol] | several | 3.6.3.21 | MBL1210282_1 or (MBL1208214_1 and MBL1210282_1) | -
L-glutamate transport via ABC system | ATP [cytosol] + H2O [cytosol] + L-Glutamate [extracellular space] => ADP [cytosol] + L-Glutamate [cytosol] + H+ [cytosol] + Phosphate [cytosol] | several | 3.6.3.21 | MBL1211291_1 or MBL1211646_1 | -
L glutamate transport via proton symport  reversible | L-Glutamate [extracellular space] + H+ [extracellular space] <=> L-Glutamate [cytosol] + H+ [cytosol] | several | - | MBL1208412_1 or MBL1211425_1 | -
Na+/glutamate symport | L-Glutamate [extracellular space] + Sodium [extracellular space] => L-Glutamate [cytosol] + Sodium [cytosol] | several | - | MBL1211425_1 | -
Glycine transport via ABC system | ATP [cytosol] + H2O [cytosol] + Glycine [periplasm] => ADP [cytosol] + Glycine [cytosol] + H+ [cytosol] + Phosphate [cytosol] | several | - | MBL1208893_1 and MBL1209756_1 and MBL1210541_1 and MBL1211168_1 and MBL1211205_1 | -
Glycine betaine transport via ABC system | ATP [cytosol] + H2O [cytosol] + Glycine betaine [extracellular space] => ADP [cytosol] + Glycine betaine [cytosol] + H+ [cytosol] + Phosphate [cytosol] | several | - | MBL1208208_1 or MBL1209668_1 or MBL1210282_1 | -
Glycine betaine transport via proton symport, reversible | Glycine betaine [extracellular space] + H+ [extracellular space] <=> Glycine betaine [cytosol] + H+ [cytosol] | several | - | - | -
Sn-Glycerol 3-phosphate transport via ABC system | ATP [cytosol] + H2O [cytosol] + Glycerol 3-phosphate [extracellular space] => ADP [cytosol] + Glycerol 3-phosphate [cytosol] + H+ [cytosol] + Phosphate [cytosol] | several | 3.6.3.20 | MBL1211505_1 or MBL1211567_1 or (MBL1209006_1 and MBL1209638_1) or (MBL1210106_1 and MBL1211505_1) | -
Hexadecanoate transport via proton symport | H+ [periplasm] + Hexadecanoate (n-C16:0) [periplasm] => H+ [cytosol] + Hexadecanoate (n-C16:0) [cytosol] | several | - | MBL1210262_1 | -
L-histidine transport via ABC system | ATP [cytosol] + H2O [cytosol] + L-Histidine [extracellular space] => ADP [cytosol] + H+ [cytosol] + L-Histidine [cytosol] + Phosphate [cytosol] | several | 3.6.3.21 | MBL1210282_1 | -
L-isoleucine transport via ABC system | ATP [cytosol] + H2O [cytosol] + L-Isoleucine [extracellular space] => ADP [cytosol] + H+ [cytosol] + L-Isoleucine [cytosol] + Phosphate [cytosol] | several | - | MBL1211491_1 | -
Inositol transport in via ABC transport | ATP [cytosol] + H2O [cytosol] + Myo-Inositol [extracellular space] => ADP [cytosol] + H+ [cytosol] + Myo-Inositol [cytosol] + Phosphate [cytosol] | several | - | MBL1211505_1 | -
Inositol transport in via proton symport | H+ [extracellular space] + Myo-Inositol [extracellular space] <=> H+ [cytosol] + Myo-Inositol [cytosol] | several | - | - | -
Potassium ABC transporter | ATP [cytosol] + H2O [cytosol] + Potassium [extracellular space] => ADP [cytosol] + H+ [cytosol] + Potassium [cytosol] + Phosphate [cytosol] | several | 3.6.3.12 | MBL1208363_1 or (MBL1208363_1 and MBL1208366_1) | -
Lactose transport via ABC system (import) | ATP [cytosol] + H2O [cytosol] + Lactose [extracellular space] => ADP [cytosol] + H+ [cytosol] + Lactose [cytosol] + Phosphate [cytosol] | several | - | MBL1210193_1 or (MBL1209006_1 and MBL1210193_1) | -
Cysteate transport via ABC system | ATP [cytosol] + H2O [cytosol] + L-Cysteate [extracellular space] => ADP [cytosol] + H+ [cytosol] + Phosphate [cytosol] + L-Cysteate [cytosol] | several | - | MBL1208622_1 and MBL1211647_1 | -
L-leucine transport via ABC system | ATP [cytosol] + H2O [cytosol] + L-Leucine [extracellular space] => ADP [cytosol] + H+ [cytosol] + L-Leucine [cytosol] + Phosphate [cytosol] | several | - | MBL1211491_1 | -
Maltose transport via ABC system | ATP [cytosol] + H2O [cytosol] + Maltose [extracellular space] => ADP [cytosol] + H+ [cytosol] + Maltose [cytosol] + Phosphate [cytosol] | several | 3.6.3.19 | MBL1209638_1 or MBL1209752_1 or MBL1211505_1 or MBL1211567_1 | -
MALTHPabc | ATP [cytosol] + H2O [cytosol] + Maltoheptaose [extracellular space] => ADP [cytosol] + H+ [cytosol] + Maltoheptaose [cytosol] + Phosphate [cytosol] | several | - | MBL1209638_1 | -
Maltohexaose transport via ABC system | ATP [cytosol] + H2O [cytosol] + Maltohexaose [extracellular space] => ADP [cytosol] + H+ [cytosol] + Maltohexaose [cytosol] + Phosphate [cytosol] | several | - | MBL1211505_1 | -
Maltotriose transport via ABC system | ATP [cytosol] + H2O [cytosol] + Maltotriose [extracellular space] => ADP [cytosol] + H+ [cytosol] + Maltotriose [cytosol] + Phosphate [cytosol] | several | 3.6.3 | MBL1209752_1 or MBL1211505_1 | -
Melibiose transport via ABC system (import) | ATP [cytosol] + H2O [cytosol] + Melibiose [extracellular space] => ADP [cytosol] + H+ [cytosol] + Melibiose [cytosol] + Phosphate [cytosol] | several | - | MBL1209752_1 | -
L-methionine transport via ABC system | ATP [cytosol] + H2O [cytosol] + L-Methionine [extracellular space] => ADP [cytosol] + H+ [cytosol] + L-Methionine [cytosol] + Phosphate [cytosol] | several | - | MBL1208392_1 or MBL1210282_1 | -
L methionine S oxide transport via ABC system | ATP [cytosol] + H2O [cytosol] + L Methionine S oxide [extracellular space] => ADP [cytosol] + H+ [cytosol] + Phosphate [cytosol] + L Methionine S oxide [cytosol] | several | - | MBL1208392_1 or MBL1210282_1 | -
L methionine R oxide transport via ABC system | ATP [cytosol] + H2O [cytosol] + L methionine R oxide [extracellular space] => ADP [cytosol] + H+ [cytosol] + Phosphate [cytosol] + L methionine R oxide [cytosol] | several | - | MBL1208392_1 or MBL1210282_1 | -
Magnesium transport in/out via permease (no H+) | Magnesium [extracellular space] => Magnesium [cytosol] | several | - | MBL1208358_1 | -
Manganese transport via ABC system | ATP [cytosol] + H2O [cytosol] + Mn2+ [extracellular space] => ADP [cytosol] + H+ [cytosol] + Mn2+ [cytosol] + Phosphate [cytosol] | several | 3.6.3.35 | MBL1208646_1 or MBL1210563_1 or MBL1210564_1 | -
Manganese transport in via proton symport | H+ [extracellular space] + Mn2+ [extracellular space] => H+ [cytosol] + Mn2+ [cytosol] | several | - | MBL1211469_1 | -
Molybdate transport via ABC system | ATP [cytosol] + H2O [cytosol] + Molybdate [extracellular space] => ADP [cytosol] + H+ [cytosol] + Molybdate [cytosol] + Phosphate [cytosol] | several | 3.6.3.29 | MBL1211137_1 | -
Methanesulfonate transport via ABC system | ATP [cytosol] + H2O [cytosol] + Methanesulfonate [extracellular space] => ADP [cytosol] + H+ [cytosol] + Methanesulfonate [cytosol] + Phosphate [cytosol] | several | - | MBL1208622_1 and MBL1211647_1 | -
Active co2 transporter facilitator (tilacoide) | 3 H+ [cytosol] + H2O [cytosol] + NADPH [cytosol] + CO2 [periplasm] + Plastoquinone [thylakoid] => Bicarbonate [cytosol] + NADP+ [cytosol] + 3 H+ [thylakoid] + Plastoquinol [thylakoid] | several | - | (MBL1208966_1 and MBL1209442_1 and MBL1209452_1 and MBL1209453_1 and MBL1209454_1 and MBL1209891_1 and MBL1210035_1 and MBL1210181_1 and MBL1210183_1 and MBL1210184_1 and MBL1210185_1 and MBL1210529_1 and MBL1210531_1 and MBL1211236_1 and MBL1211238_1 and MBL1211467_1 and MBL1211557_1) or (MBL1208966_1 and MBL1209442_1 and MBL1209452_1 and MBL1209453_1 and MBL1209454_1 and MBL1209891_1 and MBL1210035_1 and MBL1210181_1 and MBL1210183_1 and MBL1210184_1 and MBL1210185_1 and MBL1210529_1 and MBL1210530_1 and MBL1210531_1 and MBL1211236_1 and MBL1211238_1 and MBL1211467_1 and MBL1211557_1) | -
Active co2 transporter facilitator (periplasm) | 3 H+ [cytosol] + H2O [cytosol] + NADPH [cytosol] + CO2 [periplasm] + Plastoquinone [periplasm] => Bicarbonate [cytosol] + NADP+ [cytosol] + 3 H+ [periplasm] + Plastoquinol [periplasm] | several | - | (MBL1208966_1 and MBL1209442_1 and MBL1209452_1 and MBL1209453_1 and MBL1209454_1 and MBL1209891_1 and MBL1210035_1 and MBL1210181_1 and MBL1210529_1 and MBL1210531_1 and MBL1210605_1 and MBL1211070_1 and MBL1211236_1 and MBL1211238_1 and MBL1211467_1 and MBL1211557_1) or (MBL1208966_1 and MBL1209442_1 and MBL1209452_1 and MBL1209453_1 and MBL1209454_1 and MBL1209891_1 and MBL1210035_1 and MBL1210181_1 and MBL1210529_1 and MBL1210530_1 and MBL1210531_1 and MBL1210605_1 and MBL1211070_1 and MBL1211236_1 and MBL1211238_1 and MBL1211467_1 and MBL1211557_1) | -
Ammonia ireversible transport (periplasm) | H+ [periplasm] + Ammonium [periplasm] => H+ [cytosol] + Ammonium [cytosol] | several | - | MBL1209100_1 or MBL1209394_1 | -
Nickel transport via ABC system | ATP [cytosol] + H2O [cytosol] + Nickel [extracellular space] => ADP [cytosol] + H+ [cytosol] + Nickel [cytosol] + Phosphate [cytosol] | several | 3.6.3.24 | MBL1209182_1 | -
O-antigen unit (O5) translocase | H+ [periplasm] + Undecaprenyl diphosphate galactose-rhamnose-mannose-abequose-acetyl [cytosol] => H+ [cytosol] + Undecaprenyl diphosphate galactose-rhamnose-mannose-abequose-acetyl [periplasm] | several | - | - | -
O-antigen unit (O5) translocase | Undecaprenyl diphosphate galactose-rhamnose-mannose-abequose-acetyl [periplasm] => Undecaprenyl diphosphate galactose-rhamnose-mannose-abequose-acetyl [extracellular space] | several | - | - | -
Octadecanoate transport via proton symport | H+ [periplasm] + Octadecanoate (n-C18:0) [periplasm] => H+ [cytosol] + Octadecanoate (n-C18:0) [cytosol] | several | - | - | -
Octadecenoate transport via proton symport | H+ [periplasm] + Octadecenoate (n-C18:1) [periplasm] => H+ [cytosol] + Octadecenoate (n-C18:1) [cytosol] | several | - | - | -
Photon transport ext | Photon [extracellular space] <=> Photon [periplasm] | several | - | - | -
Photon transport pp | Photon [periplasm] <=> Photon [cytosol] | several | - | - | -
Phosphate transport via ABC system | ATP [cytosol] + H2O [cytosol] + Phosphate [extracellular space] => ADP [cytosol] + H+ [cytosol] + 2 Phosphate [cytosol] | several | 3.6.3.27 | MBL1208498_1 or MBL1211448_1 | -
L-proline transport via ABC system | ATP [cytosol] + H2O [cytosol] + L-Proline [extracellular space] => ADP [cytosol] + H+ [cytosol] + Phosphate [cytosol] + L-Proline [cytosol] | several | - | MBL1208208_1 or MBL1210282_1 | -
O Phospho L serine transport in via proton symport | H+ [extracellular space] + O-Phospho-L-serine [extracellular space] <=> H+ [cytosol] + O-Phospho-L-serine [cytosol] | several | - | - | -
Putrescine transport via ABC system | ATP [cytosol] + H2O [cytosol] + Putrescine [extracellular space] => ADP [cytosol] + H+ [cytosol] + Phosphate [cytosol] + Putrescine [cytosol] | several | 3.6.3.31 | MBL1209970_1 or MBL1210282_1 | -
Agmatine/putrescine antiporter (periplasm) | Putrescine [cytosol] + Agmatine [periplasm] <=> Agmatine [cytosol] + Putrescine [periplasm] | several | - | MBL1211630_1 | -
D-ribose transport via ABC system | ATP [cytosol] + H2O [cytosol] + D-Ribose [extracellular space] => ADP [cytosol] + H+ [cytosol] + Phosphate [cytosol] + D-Ribose [cytosol] | several | 3.6.3.17 | MBL1209638_1 | -
L-rhamnose transport (ATP-dependent) | ATP [cytosol] + H2O [cytosol] + L-Rhamnose [extracellular space] => ADP [cytosol] + H+ [cytosol] + Phosphate [cytosol] + L-Rhamnose [cytosol] | several | - | MBL1208768_1 and MBL1209512_1 and MBL1209900_1 | -
L-serine transport via ABC system (periplasm) | ATP [cytosol] + H2O [cytosol] + L-Serine [periplasm] => ADP [cytosol] + H+ [cytosol] + Phosphate [cytosol] + L-Serine [cytosol] | several | - | MBL1208893_1 and MBL1209756_1 and MBL1210541_1 and MBL1211168_1 and MBL1211205_1 | -
Spermidine transport via ABC system | ATP [cytosol] + H2O [cytosol] + Spermidine [extracellular space] => ADP [cytosol] + H+ [cytosol] + Phosphate [cytosol] + Spermidine [cytosol] | several | 3.6.3.31 | MBL1209970_1 or (MBL1209970_1 and MBL1210282_1) | -
Sulfur diffusion | Sulfur [extracellular space] <=> Sulfur [cytosol] | several | - | none (spontaneous) | -
Sucrose ABC transporter (periplasm) | ATP [cytosol] + H2O [cytosol] + Sucrose [periplasm] => ADP [cytosol] + H+ [cytosol] + Phosphate [cytosol] + Sucrose [cytosol] | several | - | MBL1211505_1 | -
Sulfate transport via ABC system | ATP [cytosol] + H2O [cytosol] + Sulfate [extracellular space] => ADP [cytosol] + H+ [cytosol] + Phosphate [cytosol] + Sulfate [cytosol] | several | 3.6.3.25 | MBL1208953_1 or MBL1210282_1 or MBL1210370_1 | -
Taurine transport via ABC system | ATP [cytosol] + H2O [cytosol] + Taurine [extracellular space] => ADP [cytosol] + H+ [cytosol] + Phosphate [cytosol] + Taurine [cytosol] | several | 3.6.3.36 | MBL1208623_1 or (MBL1208622_1 and MBL1211647_1) | -
Trehalose  transport via ABC system | ATP [cytosol] + H2O [cytosol] + Trehalose [extracellular space] => ADP [cytosol] + H+ [cytosol] + Phosphate [cytosol] + Trehalose [cytosol] | several | - | MBL1209638_1 | -
Thiosulfate transport via ABC system | ATP [cytosol] + H2O [cytosol] + Thiosulfate [extracellular space] => ADP [cytosol] + H+ [cytosol] + Phosphate [cytosol] + Thiosulfate [cytosol] | several | 3.6.3.25 | MBL1208953_1 or MBL1210282_1 or MBL1210370_1 | -
Tetradecanoate transport via proton symport | H+ [periplasm] + Tetradecanoate (n-C14:0) [periplasm] => H+ [cytosol] + Tetradecanoate (n-C14:0) [cytosol] | several | - | - | -
Trithionate transport | Trithionate [extracellular space] => Trithionate [periplasm] | several | - | - | -
L-valine transport via ABC system | ATP [cytosol] + H2O [cytosol] + L-Valine [extracellular space] => ADP [cytosol] + H+ [cytosol] + Phosphate [cytosol] + L-Valine [cytosol] | several | - | MBL1211491_1 | -
D-xylose transport via ABC system | ATP [cytosol] + H2O [cytosol] + D-Xylose [extracellular space] => ADP [cytosol] + H+ [cytosol] + Phosphate [cytosol] + D-Xylose [cytosol] | several | - | MBL1209638_1 or (MBL1208768_1 and MBL1209512_1 and MBL1209900_1) | -
D-xylose transport in via proton symport | H+ [extracellular space] + D-Xylose [extracellular space] => H+ [cytosol] + D-Xylose [cytosol] | several | - | MBL1210076_1 | -
Copper transport via ABC system | ATP [cytosol] + H2O [cytosol] + Cu2+ [extracellular space] => ADP [cytosol] + Cu2+ [cytosol] + H+ [cytosol] + Phosphate [cytosol] | several | 3.6.3.4 | - | -
Acetoin transport via ABC system | ATP [cytosol] + H2O [cytosol] + R Acetoin [extracellular space] => ADP [cytosol] + H+ [cytosol] + Phosphate [cytosol] + R Acetoin [cytosol] | several | - | MBL1208392_1 and MBL1208784_1 | -
Acetoin efflux  via ABC system | ATP [cytosol] + H2O [cytosol] + R Acetoin [cytosol] => ADP [cytosol] + H+ [cytosol] + Phosphate [cytosol] + R Acetoin [extracellular space] | several | - | MBL1208392_1 and MBL1208784_1 | -
Cobalt transport via ABC system | ATP [cytosol] + H2O [cytosol] + Co2+ [extracellular space] => ADP [cytosol] + Co2+ [cytosol] + H+ [cytosol] + Phosphate [cytosol] | several | - | (MBL1209943_1 and MBL1209946_1) or (MBL1208318_1 and MBL1209050_1 and MBL1211477_1) or (MBL1209943_1 and MBL1209946_1 and MBL1209947_1) | -
Cobalt (Co+2) transport via diffusion (extracellular to cytoplasm) | Co2+ [cytosol] <=> Co2+ [extracellular space] | several | - | MBL1208358_1 | -
Zinc transport out via antiport | Zinc [cytosol] + H+ [extracellular space] + Potassium [extracellular space] => H+ [cytosol] + Potassium [cytosol] + Zinc [extracellular space] | several | - | MBL1209282_1 | -
Zinc transport via ABC system | ATP [cytosol] + H2O [cytosol] + Zinc [extracellular space] => ADP [cytosol] + H+ [cytosol] + Phosphate [cytosol] + Zinc [cytosol] | several | 3.6.3.5 | MBL1208646_1 or MBL1210563_1 | -